Glycine, serine, alanine, and threonine metabolism in Thiobacillus denitrificans DSM 12475
Subsystem of EMBL GEMs Thiobacillus denitrificans DSM 12475, a genome-scale metabolic model of Thiobacillus denitrificans DSM 12475. It holds 3 reactions and 2 genes.
The model file names no subsystems; reactions are grouped by the subsystem or pathway that their identifiers have in BiGG, VMH, KEGG or MetaCyc, so a group may be only a fragment of its pathway.

reaction | equation | compartment | EC | gene rule | PMID
HSDx | L-Homoserine + Nicotinamide adenine dinucleotide <=> L-Aspartate 4-semialdehyde + H+ + Nicotinamide adenine dinucleotide - reduced | cytosol | 1.1.1.3 | WP_018077505.1 | -
THRA2i: L-allo-Threonine Aldolase | L-Allo-threonine => Acetaldehyde + Glycine | cytosol | 4.1.2.5 | WP_018077916.1 | -
THRAi: Threonine aldolase | L-Threonine => Acetaldehyde + Glycine | cytosol | 4.1.2.5 | WP_018077916.1 | -

Genes: WP_018077505.1, WP_018077916.1